Flagellar assembly - Peribacillus sp. RS7
KEGG pathway perr02040
Organism: Peribacillus sp. RS7 (Prokaryotes > Bacteria > Bacilli > Peribacillus)
The steps and any description are KEGG's general ones. This genome's genes are matched to them by orthology.
Only part of this genome's gene assignments is listed here.
Class: Cellular Processes > Cell motility

## Genes
- rpoD (ACDZ29_01140): RNA polymerase primary sigma factor [K03086]
- rpoN (ACDZ29_08710): RNA polymerase sigma-54 factor [K03092]
- rpoN (ACDZ29_13325): RNA polymerase sigma-54 factor [K03092]
